Pathway: Pentose phosphate pathway - Rickettsia bellii OSU 85-389
KEGG pathway rbo00030
Organism: Rickettsia bellii OSU 85-389 (Prokaryotes > Bacteria > Alphaproteobacteria > Rickettsia)
The steps and any description are KEGG's general ones. This genome's genes are matched to them by orthology.
Class: Metabolism > Carbohydrate metabolism

Reactions
- D-Ribulose 5-phosphate <=> D-Ribose 5-phosphate. D-Ribose 5-phosphate <=> D-Ribulose 5-phosphate (R01056, EC 5.3.1.6). Catalysed by ribose 5-phosphate isomerase B: A1I_06400.
- D-Ribose 5-phosphate <=> 5-Phospho-alpha-D-ribose 1-diphosphate. ATP + D-Ribose 5-phosphate <=> AMP + 5-Phospho-alpha-D-ribose 1-diphosphate (R01049, EC 2.7.6.1). Catalysed by ribose-phosphate pyrophosphokinase: A1I_00860.

Modules complete in this genome
- PRPP biosynthesis, ribose-5P => PRPP (M00005)
